One subsystem of Streptococcus_criceti_MAG_02__testmultiplegenomes_RAST_fbamodel_SEED_model (TheMEMOLab/SalmonMicrobialGenomeAtlas_SMGA), a genome-scale metabolic model of Streptococcus criceti: 11 reactions and 9 genes.
The model file names no subsystems; reactions are grouped by the subsystem or pathway that their identifiers have in BiGG, VMH, KEGG or MetaCyc, so a group may be only a fragment of its pathway.

1. ATP:NAD+ 2'-phosphotransferase, EC 2.7.1.23
   ATP + NAD ⇌ NADP + ADP + H+  (cytosol_0)
   Genes: Streptococcus_criceti_MAG_02__testmultiplegenomes.RAST.CDS.2851

2. NADPH:NAD+ oxidoreductase (B-specific), EC 1.6.1.1, 1.6.1.2, 1.6.1.3
   NAD + NADPH → NADP + NADH  (cytosol_0)
   Genes: unknown gene

3. Nicotinamide ribonucleotide phosphohydrolase, EC 3.1.3.5
   H2O + Nicotinamide ribonucleotide → Phosphate + N-Ribosylnicotinamide  (cytosol_0)
   Genes: Streptococcus_criceti_MAG_02__testmultiplegenomes.RAST.CDS.219

4. N-Ribosylnicotinamide:orthophosphate ribosyltransferase, EC 2.4.2.1
   Phosphate + N-Ribosylnicotinamide ⇌ H+ + Nicotinamide + Ribose 1-phosphate  (cytosol_0)
   Genes: (Streptococcus_criceti_MAG_02__testmultiplegenomes.RAST.CDS.2315 or Streptococcus_criceti_MAG_02__testmultiplegenomes.RAST.CDS.2160) or Streptococcus_criceti_MAG_02__testmultiplegenomes.RAST.CDS.2160

5. Nicotinamide amidohydrolase, EC 3.5.1.19, 3.5.1.4
   H2O + Nicotinamide → NH3 + Niacin  (cytosol_0)
   Genes: Streptococcus_criceti_MAG_02__testmultiplegenomes.RAST.CDS.3328

6. nicotinic acid mononucleotide pyrophosphorylase, EC 2.4.2.11, 6.3.4.21
   H2O + ATP + PRPP + Niacin → ADP + Phosphate + PPi + H+ + Nicotinate ribonucleotide  (cytosol_0)
   Genes: Streptococcus_criceti_MAG_02__testmultiplegenomes.RAST.CDS.3439

7. Nicotinate D-ribonucleotide phosphohydrolase, EC 3.1.3.5
   H2O + Nicotinate ribonucleotide → Phosphate + Nicotinate D-ribonucleoside  (cytosol_0)
   Genes: Streptococcus_criceti_MAG_02__testmultiplegenomes.RAST.CDS.219

8. Nicotinate D-ribonucleoside:orthophosphate ribosyltransferase, EC 2.4.2.1
   Phosphate + Nicotinate D-ribonucleoside ⇌ H+ + Niacin + Ribose 1-phosphate  (cytosol_0)
   Genes: Streptococcus_criceti_MAG_02__testmultiplegenomes.RAST.CDS.2315 or Streptococcus_criceti_MAG_02__testmultiplegenomes.RAST.CDS.2160

9. Nicotinate D ribonucleotide diphosphate phosphoribosyltransferase, EC 2.4.2.11
   PPi + Nicotinate ribonucleotide ⇌ PRPP + Niacin  (cytosol_0)
   Genes: Streptococcus_criceti_MAG_02__testmultiplegenomes.RAST.CDS.3439

10. Nicotinamide-D-ribonucleotide amidohydrolase, EC 3.5.1.42
   H2O + Nicotinamide ribonucleotide ⇌ NH3 + Nicotinate ribonucleotide  (cytosol_0)
   Genes: Streptococcus_criceti_MAG_02__testmultiplegenomes.RAST.CDS.254 or Streptococcus_criceti_MAG_02__testmultiplegenomes.RAST.CDS.3469

11. deamido NAD plus ammonia ligase AMP forming, EC 6.3.1.5, 6.3.5.1
   ATP + NH3 + Deamido-NAD → NAD + PPi + AMP + 2 H+  (cytosol_0)
   Genes: Streptococcus_criceti_MAG_02__testmultiplegenomes.RAST.CDS.3440

Genes: Streptococcus_criceti_MAG_02__testmultiplegenomes.RAST.CDS.2851, Streptococcus_criceti_MAG_02__testmultiplegenomes.RAST.CDS.219, Streptococcus_criceti_MAG_02__testmultiplegenomes.RAST.CDS.254, Streptococcus_criceti_MAG_02__testmultiplegenomes.RAST.CDS.3469, Streptococcus_criceti_MAG_02__testmultiplegenomes.RAST.CDS.3328, Streptococcus_criceti_MAG_02__testmultiplegenomes.RAST.CDS.2315, Streptococcus_criceti_MAG_02__testmultiplegenomes.RAST.CDS.2160, Streptococcus_criceti_MAG_02__testmultiplegenomes.RAST.CDS.3439, Streptococcus_criceti_MAG_02__testmultiplegenomes.RAST.CDS.3440

Subsystem: Nicotinate and nicotinamide metabolism